Boundary conditions - core in Mus musculus
Subsystem of mitoMAP (StochasticBiology/MROs), a genome-scale metabolic model of Mus musculus. It holds 10 reactions.

1. Biomass mitoMap Biomass Sink (Biomass_mitoMap)
   Biomass [cytosol] => Biomass [external]

2. O2t o2 transport (diffusion) (O2t)
   Oxygen [external] => Oxygen [cytosol]

3. CO2t CO2 transporter via diffusion (CO2t)
   CO2 [external] <=> CO2 [cytosol]

4. HCO3t mitoMap Bicarbonate diffusion (HCO3t_mitoMap)
   HCO3- [external] <=> HCO3- [cytosol]

5. GLCt1r glucose transport (GLCt1r)
   D-Glucose [external] <=> D-Glucose [cytosol]

6. HDCAtm mitoMap fatty acid accumulation - mitochondria (HDCAtm_mitoMap)
   Hexadecanoic acid [mitochondrion] => Hexadecanoic acid [external]

7. HDCAtr fatty acid transport via diffusion (HDCAtr)
   Hexadecanoic acid [external] <=> Hexadecanoic acid [cytosol]

8. L LACt2r L-lactate reversible transport via proton symport (L_LACt2r)
   H [external] + (S)-Lactate [external] <=> H [cytosol] + (S)-Lactate [cytosol]

9. BHBt (R)-3-Hydroxybutanoate transport via H+ symport (BHBt)
   H [external] + (R)-3-Hydroxybutanoate [external] => H [cytosol] + (R)-3-Hydroxybutanoate [cytosol]

10. ACACt2 acetoacetate transport via proton symport (ACACt2)
   H [external] + Acetoacetate [external] => H [cytosol] + Acetoacetate [cytosol]